Model Exported from COBRA Toolbox (hongzhonglu/yeast_GEM_multi_omics_analysis): Fatty acid ester pathway
Organism: Saccharomyces cerevisiae S288C
16 reactions and 20 genes.

1. pyruvate decarboxylase (aldedyde-forming)
   2-oxobutanoate + H+ => CO2 + propanal  (cytoplasm)
   Genes: PDC6 or PDC1 or PDC5
   Note: added for FA ester pathways (PR #190)

2. aldehyde dehydrogenase (1-propanol, NAD)
   H+ + NADH + propanal => NAD + propanol  (cytoplasm)
   Genes: ADH5 or SFA1 or ADH1
   Note: added for FA ester pathways (PR #190)

3. aldehyde dehydrogenase (1-propanol, NADP)
   H+ + NADPH + propanal => NADP(+) + propanol  (cytoplasm)
   Genes: ADH7 or YPR1 or ADH6
   Note: added for FA ester pathways (PR #190)

4. aldehyde dehydrogenase
   H2O + NAD + propanal <=> H+ + NADH + propionate  (cytoplasm)
   Genes: ALD2 or ALD3 or ALD4
   Note: added for FA ester pathways (PR #190)

5. aldehyde dehydrogenase (1-propanol, NAD)
   H+ + NADH + propanal => NAD + propanol  (cytoplasm)
   Genes: ADH4 or ADH3
   Note: added for FA ester pathways (PR #190)

6. 2-oxo acid decarboxylase
   4-methylthio-2-oxobutanoate + H+ <=> CO2 + methional  (cytoplasm)
   Genes: ARO9
   Note: added for FA ester pathways (PR #190)

7. aldehyde dehydrogenase (methionol, NAD)
   H+ + NADH + methional => NAD + methionol  (cytoplasm)
   Genes: ADH5 or SFA1 or ADH1
   Note: added for FA ester pathways (PR #190)

8. aldehyde dehydrogenase (methionol, NADP)
   H+ + NADPH + methional => NADP(+) + methionol  (cytoplasm)
   Genes: ADH7 or YPR1 or ADH6
   Note: added for FA ester pathways (PR #190)

9. aldehyde dehydrogenase (methionol, NAD)
   H+ + NADH + methional => NAD + methionol  (cytoplasm)
   Genes: ADH4 or ADH3
   Note: added for FA ester pathways (PR #190)

10. pyruvate decarboxylase (hydroxy-phenyl)
   3-(4-hydroxyphenyl)pyruvate + H+ => CO2 + (4-hydroxyphenyl)acetaldehyde  (cytoplasm)
   Genes: PDC6 or PDC1 or PDC5
   Note: added for FA ester pathways (PR #190)

11. aldehyde dehydrogenase (tyrosol, NAD)
   H+ + NADH + (4-hydroxyphenyl)acetaldehyde => NAD + tyrosol  (cytoplasm)
   Genes: ADH5 or SFA1 or ADH1
   Note: added for FA ester pathways (PR #190)

12. aldehyde dehydrogenase (tyrosol, NADP)
   H+ + NADPH + (4-hydroxyphenyl)acetaldehyde => NADP(+) + tyrosol  (cytoplasm)
   Genes: ADH7 or YPR1 or ADH6
   Note: added for FA ester pathways (PR #190)

13. aldehyde dehydrogenase (tyrosol, NAD)
   H+ + NADH + (4-hydroxyphenyl)acetaldehyde => NAD + tyrosol  (cytoplasm)
   Genes: ADH4 or ADH3
   Note: added for FA ester pathways (PR #190)

14. short-chain-fatty-acid-CoA ligase (propionate)
   ATP + CoA + propionate <=> AMP + diphosphate + propionyl-CoA  (cytoplasm)
   Genes: FAA1 or FAA2 or FAA3 or FAA4
   Note: added for FA ester pathways (PR #190)

15. isobutyraldehyde dehydrogenase, c
   H2O + isobutyraldehyde + NAD <=> 2 H+ + NADH + isobutyrate  (cytoplasm)
   Genes: ALD4 or ALD6
   Note: Volatile esters and polyphosphate curation (PR #337)

16. 2-methylbutanal dehydrogenase, c
   2-methylbutanal + H2O + NAD <=> 2 H+ + NADH + 2-methylbutyrate  (cytoplasm)
   Genes: ALD4 or ALD6
   Note: Volatile esters and polyphosphate curation (PR #337)